Fatty acid synthesis in Mycoplasma columbinum ATCC 29257
Subsystem of EMBL GEMs Mycoplasma columbinum ATCC 29257, a genome-scale metabolic model of Mycoplasma columbinum ATCC 29257. It holds 3 reactions.
The model file names no subsystems; reactions are grouped by the subsystem or pathway that their identifiers have in BiGG, VMH, KEGG or MetaCyc, so a group may be only a fragment of its pathway.

1. Fatty acid biosynthesis (n-C14:0) (FASC140ACP)
   Dodecanoyl-ACP (n-C12:0ACP) + 3 H+ + Malonyl-[acyl-carrier protein] + 2 Nicotinamide adenine dinucleotide phosphate - reduced -> Acyl carrier protein + CO2 + H2O + Myristoyl-ACP (n-C14:0ACP) + 2 Nicotinamide adenine dinucleotide phosphate  (cytosol)

2. Fatty acid biosynthesis (n-C16:0) (FASC160ACP)
   3 H+ + Malonyl-[acyl-carrier protein] + Myristoyl-ACP (n-C14:0ACP) + 2 Nicotinamide adenine dinucleotide phosphate - reduced -> Acyl carrier protein + CO2 + H2O + 2 Nicotinamide adenine dinucleotide phosphate + Palmitoyl-ACP (n-C16:0ACP)  (cytosol)

3. Fatty acid biosynthesis (n-C18:1) (FASC181ACP)
   2 H+ + Malonyl-[acyl-carrier protein] + Nicotinamide adenine dinucleotide phosphate - reduced + Palmitoyl-ACP (n-C16:0ACP) -> Acyl carrier protein + CO2 + H2O + Nicotinamide adenine dinucleotide phosphate + Cis-octadec-11-enoyl-[acyl-carrier protein] (n-C18:1)  (cytosol)